A KEGG organism pathway
Organism: Caprimulgus europaeus (Eurasian nightjar)
Derived from the reference map by orthology, which does not show that the pathway is active here.
Only part of this genome's gene assignments is listed here.

## Reaction sequence 1 (genes listed for only part of it)
1) beta-D-Glucose 6-phosphate <=> D-Glucono-1,5-lactone 6-phosphate. Reaction R02736 or R10907.
2) D-Glucono-1,5-lactone 6-phosphate <=> 6-Phospho-D-gluconate. Reaction R02035.
3) 6-Phospho-D-gluconate <=> D-Ribulose 5-phosphate. 6-Phospho-D-gluconate + NADP+ <=> D-Ribulose 5-phosphate + CO2 + NADPH + H+ (R01528, EC 1.1.1.44). Catalysed by 6-phosphogluconate dehydrogenase: PGD (306728048). Alternatively: 6-Phospho-D-gluconate + NAD+ <=> D-Ribulose 5-phosphate + CO2 + NADH + H+ (R10221, EC 1.1.1.343). Catalysed by 6-phosphogluconate dehydrogenase: PGD.

## Further reactions
- Acetyl-CoA <=> Malonyl-CoA. ATP + Acetyl-CoA + HCO3- <=> ADP + Orthophosphate + Malonyl-CoA (R00742, EC 6.4.1.2). Catalysed by acetyl-CoA carboxylase / biotin carboxylase 2: ACACB (306726764).
- 3-Hydroxypropionyl-CoA <=> Propenoyl-CoA. 3-Hydroxypropionyl-CoA <=> Propenoyl-CoA + H2O (R03045, EC 4.2.1.17). Catalysed by enoyl-CoA hydratase: ECHS1 (306719906); enoyl-CoA hydratase / 3-hydroxyacyl-CoA dehydrogenase / 3,2-trans-enoyl-CoA isomerase: EHHADH (306721132); enoyl-CoA hydratase / long-chain 3-hydroxyacyl-CoA dehydrogenase: HADHA (306728102).
- Propanoyl-CoA <=> (S)-Methylmalonyl-CoA. ATP + Propanoyl-CoA + HCO3- <=> ADP + Orthophosphate + (S)-Methylmalonyl-CoA (R01859, EC 6.4.1.3). Catalysed by propionyl-CoA carboxylase alpha subunit: PCCA (306718554); propionyl-CoA carboxylase beta subunit: PCCB (306721611).
- (R)-Methylmalonyl-CoA <=> Succinyl-CoA (R00833, EC 5.4.99.2). Catalysed by methylmalonyl-CoA mutase: MMUT (306732257).
- Succinate <=> Fumarate. Quinone + Succinate <=> Hydroquinone + Fumarate (R02164, EC 1.3.5.1). Catalysed by succinate dehydrogenase (ubiquinone) cytochrome b560 subunit: SDHC (306730195).
- Fumarate <=> (S)-Malate. (S)-Malate <=> Fumarate + H2O (R01082, EC 4.2.1.2). Catalysed by fumarate hydratase, class II: FH (306716877).
- Crotonoyl-CoA <=> (S)-3-Hydroxybutanoyl-CoA. (S)-3-Hydroxybutanoyl-CoA <=> Crotonoyl-CoA + H2O (R03026, EC 4.2.1.17). Catalysed by enoyl-CoA hydratase: ECHS1; enoyl-CoA hydratase / 3-hydroxyacyl-CoA dehydrogenase / 3,2-trans-enoyl-CoA isomerase: EHHADH; enoyl-CoA hydratase / long-chain 3-hydroxyacyl-CoA dehydrogenase: HADHA.
- (S)-3-Hydroxybutanoyl-CoA <=> Acetoacetyl-CoA. (S)-3-Hydroxybutanoyl-CoA + NAD+ <=> Acetoacetyl-CoA + NADH + H+ (R01975, EC 1.1.1.35). Catalysed by enoyl-CoA hydratase / 3-hydroxyacyl-CoA dehydrogenase / 3,2-trans-enoyl-CoA isomerase: EHHADH.
- Oxaloacetate <=> (S)-Malate. (S)-Malate + NAD+ <=> Oxaloacetate + NADH + H+ (R00342, EC 1.1.1.37). Catalysed by malate dehydrogenase: MDH2 (306727625).
- 2-Oxoglutarate <=> Isocitrate. Isocitrate + NADP+ <=> 2-Oxoglutarate + CO2 + NADPH + H+ (R00267, EC 1.1.1.42). Catalysed by isocitrate dehydrogenase: IDH2 (306720180), IDH1 (306722978).
- Isocitrate <=> cis-Aconitate. Isocitrate <=> cis-Aconitate + H2O (R01900, EC 4.2.1.3). Catalysed by aconitate hydratase: ACO2 (306718587), ACO1 (306731373).
- cis-Aconitate <=> Citrate. Citrate <=> cis-Aconitate + H2O (R01325, EC 4.2.1.3). Catalysed by aconitate hydratase: ACO2, ACO1.
- Citrate <=> Acetyl-CoA. ATP + Citrate + CoA <=> ADP + Orthophosphate + Acetyl-CoA + Oxaloacetate (R00352, EC 2.3.3.8). Catalysed by ATP citrate (pro-S)-lyase: ACLY (306729115).
- Isocitrate <=> Oxalosuccinate. Isocitrate + NADP+ <=> Oxalosuccinate + NADPH + H+ (R01899, EC 1.1.1.42). Catalysed by isocitrate dehydrogenase: IDH2, IDH1.
- Oxalosuccinate <=> 2-Oxoglutarate. Oxalosuccinate <=> 2-Oxoglutarate + CO2 (R00268, EC 1.1.1.42). Catalysed by isocitrate dehydrogenase: IDH2, IDH1.
- 2-Oxoglutarate <=> L-Glutamate. L-Glutamate + NADP+ + H2O <=> 2-Oxoglutarate + Ammonia + NADPH + H+ (R00248, EC 1.4.1.3). Catalysed by glutamate dehydrogenase (NAD(P)+): GLUD1 (306719901).
- 3-Phospho-D-glyceroyl phosphate <=> D-Glyceraldehyde 3-phosphate. D-Glyceraldehyde 3-phosphate + Orthophosphate + NAD+ <=> 3-Phospho-D-glyceroyl phosphate + NADH + H+ (R01061, EC 1.2.1.12). Catalysed by glyceraldehyde 3-phosphate dehydrogenase (phosphorylating): GAPDH (306726443).
- D-Glyceraldehyde 3-phosphate <=> Glycerone phosphate (R01015, EC 5.3.1.1). Catalysed by triosephosphate isomerase (TIM): TPI1 (306721629).
- D-Glyceraldehyde 3-phosphate + Glycerone phosphate <=> D-Fructose 1,6-bisphosphate. D-Fructose 1,6-bisphosphate <=> Glycerone phosphate + D-Glyceraldehyde 3-phosphate (R01068, EC 4.1.2.13). Catalysed by fructose-bisphosphate aldolase, class I: ALDOC (306727489), ALDOA (306730592), ALDOB (306731381).
- D-Erythrose 4-phosphate + Glycerone phosphate <=> Sedoheptulose 1,7-bisphosphate. Sedoheptulose 1,7-bisphosphate <=> Glycerone phosphate + D-Erythrose 4-phosphate (R01829, EC 4.1.2.13). Catalysed by fructose-bisphosphate aldolase, class I: ALDOC, ALDOA, ALDOB.
- D-Ribose 5-phosphate <=> D-Ribulose 5-phosphate (R01056, EC 5.3.1.6). Catalysed by ribose 5-phosphate isomerase A: RPIA (306718159).
- L-2-Aminoadipate <=> 2-Oxoadipate. L-2-Aminoadipate + 2-Oxoglutarate <=> 2-Oxoadipate + L-Glutamate (R01939, EC 2.6.1.39). Catalysed by kynurenine/2-aminoadipate aminotransferase: AADAT (306718108).
- L-Serine <=> Hydroxypyruvate. L-Serine + Glyoxylate <=> Hydroxypyruvate + Glycine (R00588, EC 2.6.1.45). Catalysed by alanine-glyoxylate transaminase / serine-glyoxylate transaminase / serine-pyruvate transaminase: AGXT (306721778).
- Hydroxypyruvate <=> D-Glycerate. D-Glycerate + NAD+ <=> Hydroxypyruvate + NADH + H+ (R01388, EC 1.1.1.81). Catalysed by glyoxylate/hydroxypyruvate reductase: GRHPR (306731871).
- 5-Carboxy-2-pentenoyl-CoA <=> (3S)-3-Hydroxyadipyl-CoA. 5-Carboxy-2-pentenoyl-CoA + H2O <=> (3S)-3-Hydroxyadipyl-CoA (R06942, EC 4.2.1.17). Catalysed by enoyl-CoA hydratase: ECHS1; enoyl-CoA hydratase / 3-hydroxyacyl-CoA dehydrogenase / 3,2-trans-enoyl-CoA isomerase: EHHADH; enoyl-CoA hydratase / long-chain 3-hydroxyacyl-CoA dehydrogenase: HADHA.
- (3S)-3-Hydroxyadipyl-CoA <=> 3-Oxoadipyl-CoA. (3S)-3-Hydroxyadipyl-CoA + NAD+ <=> 3-Oxoadipyl-CoA + NADH + H+ (R06941, EC 1.1.1.35). Catalysed by enoyl-CoA hydratase / 3-hydroxyacyl-CoA dehydrogenase / 3,2-trans-enoyl-CoA isomerase: EHHADH.
- Oxaloacetate <=> L-Aspartate. L-Aspartate + 2-Oxoglutarate <=> Oxaloacetate + L-Glutamate (R00355, EC 2.6.1.1). Catalysed by aspartate aminotransferase, mitochondrial: LOC306724658 (306724658).
- Acetate <=> Acetyl-CoA. ATP + Acetate + CoA <=> AMP + Diphosphate + Acetyl-CoA (R00235, EC 6.2.1.1). Catalysed by acetyl-CoA synthetase: LOC306722094 (306722094), ACSS2 (306726460), ACSS1 (306732662).
- (2R)-3-Sulfolactate <=> 3-Sulfopyruvate. (2R)-3-Sulfolactate + NAD+ <=> 3-Sulfopyruvate + NADH + H+ (R07136, EC 1.1.1.37). Catalysed by malate dehydrogenase: MDH2.
- Glycerone <=> Glycerone phosphate. ATP + Glycerone <=> ADP + Glycerone phosphate (R01011, EC 2.7.1.29). Catalysed by triose/dihydroxyacetone kinase / FAD-AMP lyase (cyclizing): TKFC (306725170).
- D-Fructose 6-phosphate <=> D-Fructose 1,6-bisphosphate. ATP + D-Fructose 6-phosphate <=> ADP + D-Fructose 1,6-bisphosphate (R00756, EC 2.7.1.11). Catalysed by 6-phosphofructokinase 1: PFKP (306720607), PFKL (306721134), PFKM (306730457).
- Acetaldehyde <=> Acetate. Acetaldehyde + NAD+ + H2O <=> Acetate + NADH + H+ (R00710, EC 1.2.1.3). Catalysed by aldehyde dehydrogenase family 9 member A1: ALDH9A1 (306723655).
- Ethylene oxide <=> Ethylene glycol. Ethylene oxide + H2O <=> Ethylene glycol (R05842, EC 3.3.2.10). Catalysed by soluble epoxide hydrolase / lipid-phosphate phosphatase: EPHX2 (306732197).
- Glycolate <=> Glyoxylate. Glycolate + NADP+ <=> Glyoxylate + NADPH + H+ (R00465, EC 1.1.1.79). Catalysed by glyoxylate/hydroxypyruvate reductase: GRHPR.
- Succinate <=> Succinyl-CoA. ITP + Succinate + CoA <=> IDP + Orthophosphate + Succinyl-CoA (R00727, EC 6.2.1.4). Catalysed by succinyl-CoA synthetase alpha subunit: SUCLG1 (306718158); succinyl-CoA synthetase beta subunit: SUCLA2 (306721850).
- Fumarate + Acetoacetate <=> 4-Fumarylacetoacetate. Acetoacetate + Fumarate <=> 4-Fumarylacetoacetate + H2O (R01364, EC 3.7.1.2). Catalysed by fumarylacetoacetase: FAH (306720144).
- Pyruvate <=> Phosphoenolpyruvate. ATP + Pyruvate <=> ADP + Phosphoenolpyruvate (R00200, EC 2.7.1.40). Catalysed by pyruvate kinase: PKM (306719411).
- Pyruvate <=> Acetyl-CoA. Pyruvate + CoA + NAD+ <=> Acetyl-CoA + CO2 + NADH + H+ (R00209, EC 1.2.1.104). Catalysed by pyruvate dehydrogenase E1 component subunit beta: PDHB (306723908); dihydrolipoyl dehydrogenase: DLD (306718506).
- L-Glutamate <=> 2-Oxoglutarate. L-Glutamate + NAD+ + H2O <=> 2-Oxoglutarate + Ammonia + NADH + H+ (R00243, EC 1.4.1.3). Catalysed by glutamate dehydrogenase (NAD(P)+): GLUD1.
- 2-Oxoglutarate <=> Succinyl-CoA. 2-Oxoglutarate + CoA + NAD+ <=> Succinyl-CoA + CO2 + NADH + H+ (R08549, EC 1.2.1.105). Catalysed by 2-oxoglutarate dehydrogenase E1 component: OGDHL (306720244), OGDH (306729875); dihydrolipoyl dehydrogenase: DLD; 2-oxoglutarate dehydrogenase E2 component (dihydrolipoamide succinyltransferase): DLST (306722557).
- L-Glutamate <=> 4-Aminobutanoate. L-Glutamate <=> 4-Aminobutanoate + CO2 (R00261, EC 4.1.1.15). Catalysed by glutamate decarboxylase: GAD2 (306720432), GAD1 (306723045).
- L-Glutamate <=> L-Glutamyl-tRNA(Glu). tRNA(Glu) + L-Glutamate + ATP <=> L-Glutamyl-tRNA(Glu) + Diphosphate + AMP (R05578, EC 6.1.1.17). Catalysed by glutamyl-tRNA synthetase: EARS2 (306725836); bifunctional glutamyl/prolyl-tRNA synthetase: EPRS1 (306732671).
- Porphobilinogen <=> Hydroxymethylbilane. 4 Porphobilinogen + H2O <=> Hydroxymethylbilane + 4 Ammonia (R00084, EC 2.5.1.61). Catalysed by hydroxymethylbilane synthase: HMBS (306728628).
- Hydroxymethylbilane <=> Uroporphyrinogen III. Hydroxymethylbilane <=> Uroporphyrinogen III + H2O (R03165, EC 4.2.1.75). Catalysed by uroporphyrinogen-III synthase: UROS (306719845).
- Isocitrate <=> 2-Oxoglutarate. Isocitrate + NAD+ <=> 2-Oxoglutarate + CO2 + NADH + H+ (R00709, EC 1.1.1.41). Catalysed by isocitrate dehydrogenase (NAD+): IDH3B (306717304), IDH3A (306719319).
- 3-Phospho-D-glycerate <=> 3-Phosphonooxypyruvate. 3-Phospho-D-glycerate + NAD+ <=> 3-Phosphonooxypyruvate + NADH + H+ (R01513, EC 1.1.1.95). Catalysed by D-3-phosphoglycerate dehydrogenase / 2-oxoglutarate reductase: PHGDH (306723701).
- D-Ribose 5-phosphate <=> 5-Phospho-alpha-D-ribose 1-diphosphate. ATP + D-Ribose 5-phosphate <=> AMP + 5-Phospho-alpha-D-ribose 1-diphosphate (R01049, EC 2.7.6.1). Catalysed by ribose-phosphate pyrophosphokinase: PRPS2 (306723649), PRPS1 (306725008).
- L-Pipecolate <=> (S)-2,3,4,5-Tetrahydropyridine-2-carboxylate. L-Pipecolate + Oxygen <=> (S)-2,3,4,5-Tetrahydropyridine-2-carboxylate + Hydrogen peroxide (R02204, EC 1.5.3.7). Catalysed by sarcosine oxidase / L-pipecolate oxidase: PIPOX (306727345).
- 2-Phospho-D-glycerate <=> 3-Phospho-D-glycerate (R01518, EC 5.4.2.11). Catalysed by 2,3-bisphosphoglycerate-dependent phosphoglycerate mutase: PGAM1 (306719781); bisphosphoglycerate/phosphoglycerate mutase: BPGM (306718337).
- Homogentisate <=> 4-Maleylacetoacetate. Homogentisate + Oxygen <=> 4-Maleylacetoacetate (R02519, EC 1.13.11.5). Catalysed by homogentisate 1,2-dioxygenase: HGD (306723830).
- 4-Maleylacetoacetate <=> 4-Fumarylacetoacetate (R03181, EC 5.2.1.2). Catalysed by maleylacetoacetate isomerase: GSTZ1 (306722420).
- 3-Fumarylpyruvate <=> Fumarate + Pyruvate. 3-Fumarylpyruvate + H2O <=> Fumarate + Pyruvate (R01085, EC 3.7.1.5). Catalysed by acylpyruvate hydrolase: FAHD1 (306725768).
- Gentisate aldehyde <=> 2,5-Dihydroxybenzoate. 2,5-Dihydroxybenzoate + Hydrogen peroxide <=> Gentisate aldehyde + Oxygen + H2O (R02657, EC 1.2.3.1). Catalysed by aldehyde oxidase: LOC306723068 (306723068), LOC306723070 (306723070).
- S-(Hydroxymethyl)glutathione <=> S-Formylglutathione. S-(Hydroxymethyl)glutathione + NAD+ <=> S-Formylglutathione + NADH + H+ (R06983, EC 1.1.1.284). Catalysed by S-(hydroxymethyl)glutathione dehydrogenase / alcohol dehydrogenase: LOC306717736 (306717736).
- 5-Methyltetrahydrofolate <=> 5,10-Methylenetetrahydrofolate. 5-Methyltetrahydrofolate + NADP+ <=> 5,10-Methylenetetrahydrofolate + NADPH + H+ (R01224, EC 1.5.1.53). Catalysed by methylenetetrahydrofolate reductase (NADPH): MTHFR (306728023).
- D-Gluconic acid <=> 6-Phospho-D-gluconate. ATP + D-Gluconic acid <=> ADP + 6-Phospho-D-gluconate (R01737, EC 2.7.1.12). Catalysed by gluconokinase: IDNK (306731834).
- Xanthine <=> Urate. Xanthine + NAD+ + H2O <=> Urate + NADH + H+ (R02103, EC 1.17.1.4). Catalysed by xanthine dehydrogenase/oxidase: XDH (306732369).
- 3'-Phosphoadenylyl sulfate <=> Adenylyl sulfate. 3'-Phosphoadenylyl sulfate + H2O <=> Adenylyl sulfate + Orthophosphate (R00508, EC 3.1.3.7). Catalysed by 3'(2'), 5'-bisphosphate nucleotidase: BPNT1 (306730206); Golgi-resident PAP phosphatase: BPNT2 (306717022).
- UDP-glucose <=> UDP-glucuronate. UDP-glucose + H2O + 2 NAD+ <=> UDP-glucuronate + 2 NADH + 2 H+ (R00286, EC 1.1.1.22). Catalysed by UDPglucose 6-dehydrogenase: UGDH (306717334).
- O-Phospho-L-serine <=> L-Serine. O-Phospho-L-serine + H2O <=> L-Serine + Orthophosphate (R00582, EC 3.1.3.3). Catalysed by phosphoserine phosphatase: PSPH (306727393).
- Ethanol <=> Acetaldehyde. Ethanol + NADP+ <=> Acetaldehyde + NADPH + H+ (R00746, EC 1.1.1.2). Catalysed by alcohol dehydrogenase (NADP+): AKR1A1 (306723431).
- Ethanol <=> Acetaldehyde. Ethanol + NAD+ <=> Acetaldehyde + NADH + H+ (R00754, EC 1.1.1.1). Catalysed by S-(hydroxymethyl)glutathione dehydrogenase / alcohol dehydrogenase: LOC306717736.
- D-Fructose 1-phosphate <=> Glycerone phosphate. D-Fructose 1-phosphate <=> Glycerone phosphate + D-Glyceraldehyde (R02568, EC 4.1.2.13). Catalysed by fructose-bisphosphate aldolase, class I: ALDOC, ALDOA, ALDOB.
- alpha-D-Glucose <=> beta-D-Glucose (R01602, EC 5.1.3.3). Catalysed by aldose 1-epimerase: GALM (306716194).
- D-Glucono-1,5-lactone <=> D-Gluconic acid. D-Glucono-1,5-lactone + H2O <=> D-Gluconic acid (R01519, EC 3.1.1.17). Catalysed by gluconolactonase: LOC306716618 (306716618), LOC306724632 (306724632).
- beta-D-Glucose <=> beta-D-Glucose 6-phosphate. ATP + beta-D-Glucose <=> ADP + beta-D-Glucose 6-phosphate (R01600, EC 2.7.1.1). Catalysed by hexokinase: LOC306719340 (306719340), HK1 (306719341), HK3 (306721081), HK2 (306729913).
- alpha-D-Glucose <=> alpha-D-Glucose 6-phosphate. ATP + alpha-D-Glucose <=> ADP + alpha-D-Glucose 6-phosphate (R01786, EC 2.7.1.1). Catalysed by hexokinase: LOC306719340, HK1, HK3, HK2.
- D-Glucose 1-phosphate <=> alpha-D-Glucose 6-phosphate (R00959, EC 5.4.2.2). Catalysed by phosphoglucomutase: PGM1 (306723795).
- Benzoyl phosphate <=> Benzoate. Benzoyl phosphate + H2O <=> Benzoate + Orthophosphate (R01421, EC 3.6.1.7). Catalysed by acylphosphatase: ACYP2 (306716317), ACYP1 (306722156).
- Pyridoxal <=> 4-Pyridoxate. Pyridoxal + Oxygen + H2O <=> 4-Pyridoxate + Hydrogen peroxide (R01709, EC 1.2.3.1). Catalysed by aldehyde oxidase: LOC306723068, LOC306723070.
- (S)-Lactate <=> Pyruvate. (S)-Lactate + NAD+ <=> Pyruvate + NADH + H+ (R00703, EC 1.1.1.27). Catalysed by L-lactate dehydrogenase: LDHB (306718956), LOC306725374 (306725374).
- epsilon-Caprolactone <=> 6-Hydroxyhexanoic acid. epsilon-Caprolactone + H2O <=> 6-Hydroxyhexanoic acid (R03751, EC 3.1.1.17). Catalysed by gluconolactonase: LOC306716618, LOC306724632.
- 6-Hydroxyhexanoic acid <=> Adipate semialdehyde. 6-Hydroxyhexanoic acid + NADP+ <=> Adipate semialdehyde + NADPH + H+ (R05231, EC 1.1.1.2). Catalysed by alcohol dehydrogenase (NADP+): AKR1A1.
- trans-3-Chloro-2-propene-1-ol <=> trans-3-Chloroallyl aldehyde. trans-3-Chloro-2-propene-1-ol + NAD+ <=> trans-3-Chloroallyl aldehyde + NADH + H+ (R05233, EC 1.1.1.1). Catalysed by S-(hydroxymethyl)glutathione dehydrogenase / alcohol dehydrogenase: LOC306717736.
- cis-3-Chloro-2-propene-1-ol <=> cis-3-Chloroallyl aldehyde. cis-3-Chloro-2-propene-1-ol + NAD+ <=> cis-3-Chloroallyl aldehyde + NADH + H+ (R05234, EC 1.1.1.1). Catalysed by S-(hydroxymethyl)glutathione dehydrogenase / alcohol dehydrogenase: LOC306717736.
- 1-Hydroxymethylnaphthalene <=> 1-Naphthaldehyde. 1-Hydroxymethylnaphthalene + NAD+ <=> 1-Naphthaldehyde + NADH + H+ (R06917, EC 1.1.1.1). Catalysed by S-(hydroxymethyl)glutathione dehydrogenase / alcohol dehydrogenase: LOC306717736.
- (2-Naphthyl)methanol <=> 2-Naphthaldehyde. (2-Naphthyl)methanol + NAD+ <=> 2-Naphthaldehyde + NADH + H+ (R06927, EC 1.1.1.1). Catalysed by S-(hydroxymethyl)glutathione dehydrogenase / alcohol dehydrogenase: LOC306717736.
- 2,4-Diamino-6-nitrotoluene <=> 4-Acetamido-2-amino-6-nitrotoluene. 2,4-Diamino-6-nitrotoluene + Acetyl-CoA <=> 4-Acetamido-2-amino-6-nitrotoluene + CoA (R08036, EC 2.3.1.5). Catalysed by arylamine N-acetyltransferase: LOC306724577 (306724577), LOC306724578 (306724578), LOC306724579 (306724579).

## Other genes on the map
- AMACR (306731406): alpha-methylacyl-CoA racemase [K01796; EC 5.1.99.4]

Name of this pathway: Microbial metabolism in diverse environments - Caprimulgus europaeus (Eurasian nightjar)
KEGG pathway ceur01120
Class: Pathway map

## Modules complete in this genome
- Pentose phosphate pathway, non-oxidative phase, fructose-6P => ribose-5P (M00007)
